Biotin metabolism in Mycobacterium sp. MOTT36Y
Subsystem of Path2Models BMID000000142754, a genome-scale metabolic model of Mycobacterium sp. MOTT36Y. It holds 9 reactions and 9 genes.
The model assigns no subsystems; reactions are grouped by the KEGG pathway of their KEGG reaction, so a group may be only a fragment of its pathway. Arrows are two-way because the pipeline did not curate directions.

reaction | equation | compartment | EC | gene rule | PMID
MNXR48741_i: Biotinyl-5'-AMP:apo-[carboxylase] ligase (AMP-forming) | H(+) + AMP + Holo-[carboxylase] ⇌ biotinyl-5'-AMP + Apo-[carboxylase] | intracellular | 6.3.4.10, 6.3.4.11, 6.3.4.15, 6.3.4.9 | W7S_20530 | -
MNXR934_i: biotin:CoA ligase (AMP-forming) | H(+) + ATP + biotin ⇌ diphosphate(3-) + biotinyl-5'-AMP | intracellular | 6.2.1.11, 6.3.4.10, 6.3.4.11, 6.3.4.15, 6.3.4.9 | W7S_20530 | -
MNXR59220_i: dethiobiotin:sulfur sulfurtransferase | 2 H(+) + dethiobiotin(1-) + 2 S-adenosyl-L-methionine + 2 e(-) + a sulfur acceptor ⇌ biotin + 2 5'-deoxyadenosine + 2 L-methionine zwitterion | intracellular | 2.8.1.6 | W7S_15070 | -
MNXR1455_i: 7,8-Diaminononanoate:carbon-dioxide cyclo-ligase | 3 H(+) + dethiobiotin(1-) + ADP + phosphate ⇌ 7,8-diaminononanoate cation + CO(2) + ATP | intracellular | 6.3.3.3 | W7S_15115 | -
MNXR733_i: 6-Carboxyhexanoyl-CoA:L-alanine C-carboxyhexanoyltransferase (decarboxylating) | H(+) + L-alanine zwitterion + pimeloyl-CoA(5-) ⇌ 8-amino-7-oxononanoic acid zwitterion + CoA + CO(2) | intracellular | 2.3.1.47 | W7S_15120 | -
MNXR700_i: S-Adenosyl-L-methionine:8-amino-7-oxononanoate aminotransferase | 8-amino-7-oxononanoic acid zwitterion + S-adenosyl-L-methionine ⇌ 7,8-diaminononanoate cation + S-adenosyl-4-methylthio-2-oxobutanoate | intracellular | 2.6.1.62 | W7S_15125 | -
MNXR61376_i: RXN-11484.c | 8-amino-7-oxononanoic acid zwitterion + CO(2) + holo-[acyl-carrier protein] ⇌ Pimelyl-[acyl-carrier protein] + L-alanine zwitterion | intracellular | 2.3.1.47 | W7S_15120 | -
MNXR61368_i: 3-hydroxyglutaryl-[acp]-methyl-ester:NADP+ oxidoreductase | H(+) + NADPH + 3-Ketoglutaryl-[acp] methyl ester ⇌ NADP(+) + 3-Hydroxyglutaryl-[acp] methyl ester | intracellular | 1.1.1.100 | W7S_02495 or W7S_02765 or W7S_06855 or W7S_24180 | -
MNXR61372_i: 3-hydroxypimeloyl-[acp]-methyl-ester:NADP+ oxidoreductase | H(+) + NADPH + 3-Ketopimeloyl-[acp] methyl ester ⇌ NADP(+) + 3-Hydroxypimeloyl-[acp] methyl ester | intracellular | 1.1.1.100 | W7S_02495 or W7S_02765 or W7S_06855 or W7S_24180 | -